Alanine and Aspartate Metabolism in an organism or community that the file does not name
Subsystem of iCTH775 (maranasgroup/iCTH669), a genome-scale metabolic model of an organism or community that the file does not name. It holds 5 reactions and 12 genes.
The model file names no subsystems; reactions are grouped by the subsystem or pathway that their identifiers have in BiGG, VMH, KEGG or MetaCyc, so a group may be only a fragment of its pathway.

1. Alanine racemase, EC 5.1.1.1
   L Alanine c => D Alanine c  (cytosol)
   Genes: CLO1313_RS01490_CDS_1 [CLO1313_RS01490] or CLO1313_RS07230_CDS_1 [CLO1313_RS07230]

2. Aspartyl-tRNA(Asn) amidotransferase, EC 6.3.5.6
   asptrnaasn_c + ATP_c + L Glutamine c + H2O_c => ADP_c + Asn tRNAAsn c + L Glutamate c + H plus c + Phosphate_c  (cytosol)
   Genes: CLO1313_RS06010_CDS_1 [CLO1313_RS06010] or CLO1313_RS06015_CDS_1 [CLO1313_RS06015] or CLO1313_RS11710_CDS_1 [CLO1313_RS11710] or CLO1313_RS06020_CDS_1 [CLO1313_RS06020] or CLO1313_RS11705_CDS_1 [CLO1313_RS11705] or CLO1313_RS11715_CDS_1 [CLO1313_RS11715]

3. Aspartate transaminase, EC 2.6.1.1
   L Glutamate c + Oxaloacetate_c => 2 Oxoglutarate c + L Aspartate c  (cytosol)
   Genes: GenBank_aminotransferase_class_I_and_II_0580 or GenBank_aminotransferase_class_I_and_II_0755

4. Asparagine synthetase, EC 6.3.1.1, 6.3.5.4
   L Aspartate c + ATP_c + NH3_c => AMP_c + L Asparagine c + 2 H plus c + PPi_c  (cytosol)
   Genes: CLO1313_RS10960_CDS_1 [CLO1313_RS10960] or CLO1313_RS08490_CDS_1 [CLO1313_RS08490]

5. Asparagine synthase (glutamine-hydrolysing), EC 6.3.5.4
   L Aspartate c + ATP_c + L Glutamine c + H2O_c => AMP_c + L Asparagine c + L Glutamate c + 2 H plus c + PPi_c  (cytosol)
   Genes: CLO1313_RS08490_CDS_1 [CLO1313_RS08490] or CLO1313_RS10960_CDS_1 [CLO1313_RS10960]

Genes: GenBank_aminotransferase_class_I_and_II_0580, GenBank_aminotransferase_class_I_and_II_0755, CLO1313_RS01490_CDS_1, CLO1313_RS07230_CDS_1, CLO1313_RS10960_CDS_1, CLO1313_RS08490_CDS_1, CLO1313_RS06010_CDS_1, CLO1313_RS06015_CDS_1, CLO1313_RS11710_CDS_1, CLO1313_RS06020_CDS_1, CLO1313_RS11705_CDS_1, CLO1313_RS11715_CDS_1